Glucosinolate biosynthesis in an organism or community that the file does not name
Subsystem of 1496.3137.PATRIC.KEGGprot.bhi (csbl/cdifficile_diet_interactions), a genome-scale metabolic model of an organism or community that the file does not name. It holds 6 reactions and 1 gene.
The model file names no subsystems; reactions are grouped by the subsystem or pathway that their identifiers have in BiGG, VMH, KEGG or MetaCyc, so a group may be only a fragment of its pathway.
Identifiers like cdf:CD630_09900 are KEGG genes, often of other species, which seem to stand in for this genome's matching genes.

- 2-(2'-Methylthio)ethylmalate <=> 3-(2'-Methylthio)ethylmalate in the cytosol. 2-(2'-methylthio)ethylmalate hydroxymutase (EC 5.4.4.-), encoded by cdf:CD630_09900.
- 2-(7'-Methylthio)heptylmalate <=> 3-(7'-Methylthio)heptylmalate in the cytosol. 2-(3'-methylthio)heptylmalate hydroxymutase (EC 5.4.4.-), encoded by cdf:CD630_09900.
- 2-(4'-Methylthio)butylmalate <=> 3-(4'-Methylthio)butylmalate in the cytosol. 2-(3'-methylthio)butylmalate hydroxymutase (EC 5.4.4.-), encoded by cdf:CD630_09900.
- 2-(5'-Methylthio)pentylmalate <=> 3-(5'-Methylthio)pentylmalate in the cytosol. 2-(3'-methylthio)pentylmalate hydroxymutase (EC 5.4.4.-), encoded by cdf:CD630_09900.
- 2-(6'-Methylthio)hexylmalate <=> 3-(6'-Methylthio)hexylmalate in the cytosol. 2-(3'-methylthio)hexylmalate hydroxymutase (EC 5.4.4.-), encoded by cdf:CD630_09900.
- 2-(3'-Methylthio)propylmalate <=> 3-(3'-Methylthio)propylmalate in the cytosol. 2-(3'-methylthio)propylmalate hydroxymutase (EC 5.4.4.-), encoded by cdf:CD630_09900.